One subsystem of AGORA2 Staphylococcus epidermidis A487, a genome-scale metabolic model of Staphylococcus epidermidis A487, version 2.01: 73 reactions and 32 genes.

reaction | equation | compartment | EC | gene rule | PMID
CDP-glycerol polyglycerophosphate glycerophosphotransferase | N-Acetyl-beta-D-mannosaminyl-1,4-N-acetyl-D- glucosaminyldiphosphoundecaprenol + 45 CDPglycerol ⇌ 45 CMP + 45 proton + Prenol-45n teichoic acid | cytosol | - | (SEA486_RS01410 or SEA486_RS11170) and unknown gene | -
D-alanine-polyphosphoribitol ligase | 45 D-alanine + 45 ATP + Prenol-45n teichoic acid → 45 AMP + 45 Water + 45 Diphosphate + Prenol-45n teichoic acid-alanine substituted | cytosol | - | SEA486_RS02500 and SEA486_RS02495 and SEA486_RS02490 and SEA486_RS02505 | -
Teichoic acid D-alanine substituted export | Peptidoglycan polymer (n-1 subunits) + Prenol-45n teichoic acid-alanine substituted ⇌ glycerol teichoic acid (n=45), linked, D-ala substituted + Undecaprenyl phosphate | cytosol | - | (SEA486_RS01405 or SEA486_RS12935 or SEA486_RS06960) and (SEA486_RS01400 or SEA486_RS06965) | -
UDP-N-acetylglucosamine:undecaprenylphosphate N-acetylglucosamine -1-phosphate transferase | UDP-N-acetyl-alpha-D-glucosamine(2-) + Undecaprenyl phosphate → UMP + Undecaprenyl diphospho N-acetyl-glucosamine | cytosol | 2.7.8.33 | SEA486_RS01960 | -
Minor teichoic acid synthesis (n=30) | Water + 30 UDP-N-acetyl-D-galactosamine(2-) + 30 UDPglucose ⇌ minor teichoic acid (acetylgalactosamine glucose phosphate, n=30) + 30 UDP + 30 UMP | cytosol | - | - | -
phospho-N-acetylmuramoyl-pentapeptide-transferase (gamma-glutamate) | UDP-N-acetylmuramoyl-L-alanyl-gamma-D-glutamyl-L-lysyl-D-alanyl-D-alanine + Undecaprenyl phosphate → Undecaprenyl-diphospho-N-acetylmuramoyl-L-alanyl-gamma-D-glutamyl-L-lysyl-D-alanyl-D-alanine + UMP | cytosol | 2.7.8.13 | SEA486_RS03700 | -
UDP-N-acetylglucosamine-N-acetylmuramyl-(pentapeptide)pyrophosphoryl-undecaprenol N-acetylglucosamine transferase | Undecaprenyl-diphospho-N-acetylmuramoyl-L-alanyl-gamma-D-glutamyl-L-lysyl-D-alanyl-D-alanine + UDP-N-acetyl-alpha-D-glucosamine(2-) → proton + Undecaprenyl-diphospho-N-acetylmuramoyl-(N-acetylglucosamine)-L-alanyl-gamma-D-glutamyl-L-lysyl-D-alanyl-D-alanine + UDP | cytosol | 2.4.1.227 | SEA486_RS04870 | -
glutamine synthetase (uaaGgla) | ATP + Ammonium + Undecaprenyl-diphospho-N-acetylmuramoyl-(N-acetylglucosamine)-L-alanyl-gamma-D-glutamyl-L-lysyl-D-alanyl-D-alanine → ADP + proton + hydrogenphosphate + Undecaprenyl-diphospho-N-acetylmuramoyl-(N-acetylglucosamine)-L-alanyl-D-isoglutaminyl-L-lysyl-D-alanyl-D-alanine | cytosol | 6.3.1.2 | SEA486_RS04335 | -
phospho-N-acetylmuramoyl-pentapeptide-transferase (meso-2,6-diaminopimelate) | Undecaprenyl phosphate + UDP-N-acetylmuramoyl-L-alanyl-D-glutamyl-meso-2,6-diaminopimeloyl-D-alanyl-D-alanine → Undecaprenyl-diphospho-N-acetylmuramoyl-L-alanyl-D-glutamyl-meso-2,6-diaminopimeloyl-D-alanyl-D-alanine + UMP | cytosol | 2.7.8.13 | SEA486_RS03700 | -
UDP-N-acetylglucosamine-N-acetylmuramyl-(pentapeptide)pyrophosphoryl-undecaprenol N-acetylglucosamine transferase | UDP-N-acetyl-alpha-D-glucosamine(2-) + Undecaprenyl-diphospho-N-acetylmuramoyl-L-alanyl-D-glutamyl-meso-2,6-diaminopimeloyl-D-alanyl-D-alanine → proton + Undecaprenyl-diphospho-N-acetylmuramoyl-(N-acetylglucosamine)-L-ala-D-glu-meso-2,6-diaminopimeloyl-D-ala-D-ala + UDP | cytosol | 2.4.1.227 | SEA486_RS04870 | -
glutamine synthetase (uaagmda) | ATP + Ammonium + Undecaprenyl-diphospho-N-acetylmuramoyl-(N-acetylglucosamine)-L-ala-D-glu-meso-2,6-diaminopimeloyl-D-ala-D-ala → ADP + proton + hydrogenphosphate + Undecaprenyl-diphospho-N-acetylmuramoyl-(N-acetylglucosamine)-L-alanyl-D-glutaminyl-meso-2,6-diaminopimeloyl-D-alanyl-D-alanine | cytosol | 6.3.1.2 | SEA486_RS04335 | -
Peptidoglycan subunit synthesis | Peptidoglycan polymer (n-1 subunits) + proton + Undecaprenyl-diphospho-N-acetylmuramoyl-(N-acetylglucosamine)-L-ala-D-glu-meso-2,6-diaminopimeloyl-D-ala-D-ala → Peptidoglycan polymer (n subunits) + Carbon dioxide + Undecaprenyl diphosphate | cytosol | - | SEA486_RS06295 or SEA486_RS05000 | -
undecaprenyl-diphosphatase | Water + Undecaprenyl diphosphate → proton + hydrogenphosphate + Undecaprenyl phosphate | cytosol | 3.6.1.27 | SEA486_RS01655 | -
Teichoic acid glucose substituted export | Peptidoglycan polymer (n-1 subunits) + Prenol-45n teichoic acid-glucose substituted ⇌ glycerol teichoic acid (n=45), linked, glucose substituted + Undecaprenyl phosphate | cytosol | - | (SEA486_RS06965 or SEA486_RS01400) and (SEA486_RS01405 or SEA486_RS12935 or SEA486_RS06960) | -
Teichoic acid unsubstituted export | Peptidoglycan polymer (n-1 subunits) + Prenol-45n teichoic acid ⇌ glycerol teichoic acid (n=45), linked, unsubstituted + Undecaprenyl phosphate | cytosol | - | (SEA486_RS06960 or SEA486_RS12935 or SEA486_RS01405) and (SEA486_RS01400 or SEA486_RS06965) | -
Polyglycerol-phosphate alpha-glucosyltransferase | Prenol-45n teichoic acid + 45 UDPglucose ⇌ 45 proton + Prenol-45n teichoic acid-glucose substituted + 45 UDP | cytosol | - | SEA486_RS02635 or SEA486_RS01050 | -
glucosamine-1-phosphate N-acetyltransferase | Acetyl-CoA + D-Glucosamine 1-phosphate → N-Acetyl-D-glucosamine 1-phosphate + Coenzyme A + proton | cytosol | 2.3.1.157 | 904143.3.119_5_4.peg | -
glutamine synthetase (uaaAgld) | ATP + Ammonium + Undecaprenyl-diphospho-N-acetylmuramoyl-(N-acetylglucosamine)-L-alanyl-D-glutamyl-L-lysyl-D-alanyl-D-alanine → ADP + proton + hydrogenphosphate + Undecaprenyl-diphospho-N-acetylmuramoyl-(N-acetylglucosamine)-L-alanyl-D-glutaminyl-L-lysyl-D-alanyl-D-alanine | cytosol | 6.3.1.2 | SEA486_RS04335 | -
Hexadecanoyl(palmitoyl)-glycerol-3-phosphate O-acyltransferase | Glycerol 3-phosphate + fa6coa,Iso-C16:0 CoA Isohexadecanoyl-CoA ⇌ 1-hexadecanoyl-sn-glycerol 3-phosphate + Coenzyme A | cytosol | - | SEA486_RS04550 and SEA486_RS03940 | -
isoheptadecanoyl-UDP-glucosyltransferase (monoglucosyl) | 1,2-Diisoheptadecanoyl-sn-glycerol + UDPglucose ⇌ proton + Monoglucosyl-1,2 diisoheptadecanoylglycerol + UDP | cytosol | - | SEA486_RS03060 | -
isoheptadecanoyl-UDP-glucosyltransferase (diglucosyl) | Monoglucosyl-1,2 diisoheptadecanoylglycerol + UDPglucose ⇌ Diglucosyl-1,2 diisoheptadecanoylglycerol + proton + UDP | cytosol | - | SEA486_RS03060 | -
isoheptadecanoyl-lipoteichoic acid synthesis (n=24), linked, unsubstituted | 24 CDPglycerol + Diglucosyl-1,2 diisoheptadecanoylglycerol ⇌ 24 CMP + 24 proton + Isoheptadecanoyllipoteichoic acid (n=24), linked, unsubstituted | cytosol | 2.7.8.12 | - | -
Isoheptadecanoyl-lipoteichoic acid synthesis n=24 linked glucose substituted | Isoheptadecanoyllipoteichoic acid (n=24), linked, unsubstituted + 24 UDPglucose ⇌ 24 proton + Isoheptadecanoyllipoteichoic acid (n=24), linked, glucose substituted + 24 UDP | cytosol | - | SEA486_RS01050 or SEA486_RS02635 | -
Isoheptadecanoyl-lipoteichoic acid synthesis n=24 unlinked D-alanine substituted | 24 D-alanine + 24 ATP + Isoheptadecanoyllipoteichoic acid (n=24), linked, unsubstituted → 24 AMP + 24 Water + Isoheptadecanoyllipoteichoic acid (n=24), linked, D-alanine substituted + 24 Diphosphate | cytosol | - | SEA486_RS02505 | -
isoheptadecanoyl-lipoteichoic acid synthesis (n=24), linked, N-acetylglucosamine substituted | Isoheptadecanoyllipoteichoic acid (n=24), linked, unsubstituted + 24 UDP-N-acetyl-alpha-D-glucosamine(2-) ⇌ 24 proton + Isoheptadecanoyllipoteichoic acid (n=24), linked, N-acetyl-D-glucosamine + 24 UDP | cytosol | 2.7.8.- | SEA486_RS01960 | -
isopentadecanoyl-UDP-glucosyltransferase (monoglucosyl) | 1,2-Diisopentadecanoyl-sn-glycerol + UDPglucose ⇌ proton + Monoglucosyl-1,2 diisopentadecanoylglycerol + UDP | cytosol | - | SEA486_RS03060 | -
isopentadecanoyl-UDP-glucosyltransferase (diglucosyl) | Monoglucosyl-1,2 diisopentadecanoylglycerol + UDPglucose ⇌ Diglucosyl-1,2 diisopentadecanoylglycerol + proton + UDP | cytosol | - | SEA486_RS03060 | -
isotetradecanoyl-UDP-glucosyltransferase (monoglucosyl) | 1,2-Diisotetradecanoyl-sn-glycerol + UDPglucose ⇌ proton + Monoglucosyl-1,2 diisotetradecanoylglycerol + UDP | cytosol | - | SEA486_RS03060 | -
isotetradecanoyl-UDP-glucosyltransferase (diglucosyl) | Monoglucosyl-1,2 diisotetradecanoylglycerol + UDPglucose ⇌ Diglucosyl-1,2 diisotetradecanoylglycerol + proton + UDP | cytosol | - | SEA486_RS03060 | -
isohexadecanoyl-UDP-glucosyltransferase (monoglucosyl) | 1,2-Diisohexadecanoyl-sn-glycerol + UDPglucose ⇌ proton + Monoglucosyl-1,2 diisohexadecanoylglycerol + UDP | cytosol | - | SEA486_RS03060 | -
isohexadecanoyl-UDP-glucosyltransferase (diglucosyl) | Monoglucosyl-1,2 diisohexadecanoylglycerol + UDPglucose ⇌ Diglucosyl-1,2 diisohexadecanoylglycerol + proton + UDP | cytosol | - | SEA486_RS03060 | -
Myristoyl-UDP-glucosyltransferase monoglucosyl | 1,2-Diacyl-sn-glycerol (ditetradecanoyl, n-C14:0) + UDPglucose ⇌ proton + Monoglucosyl-1,2 dimyristoylglycerol + UDP | cytosol | - | SEA486_RS03060 | -
Myristoyl-UDP-glucosyltransferase diglucosyl | Monoglucosyl-1,2 dimyristoylglycerol + UDPglucose ⇌ Diglucosyl-1,2 dimyristoylglycerol + proton + UDP | cytosol | - | SEA486_RS03060 | -
phosphoglucosamine mutase | D-Glucosamine 1-phosphate ⇌ D-Glucosamine 6-phosphate | cytosol | 5.4.2.10 | 904143.3.1536_3.peg or 904143.3.1870_3.peg | -
Palmitoyl-UDP-glucosyltransferase monoglucosyl | 1,2-Diacyl-sn-glycerol (dihexadecanoyl, n-C16:0) + UDPglucose ⇌ proton + Monoglucosyl-1,2 dipalmitoylglycerol + UDP | cytosol | - | SEA486_RS03060 | -
Palmitoyl-UDP-glucosyltransferase diglucosyl | Monoglucosyl-1,2 dipalmitoylglycerol + UDPglucose ⇌ Diglucosyl-1,2 dipalmitoylglycerol + proton + UDP | cytosol | - | SEA486_RS03060 | -
Stearoyl-glycerol-3-phosphate O-acyltransferase | Glycerol 3-phosphate + Stearoyl-CoA (n-C18:0CoA) → 1-octadecanoyl-sn-glycerol 3-phosphate + Coenzyme A | cytosol | - | SEA486_RS04550 and SEA486_RS03940 | -
Stearoyl-UDP-glucosyltransferase monoglucosyl | 1,2-Diacyl-sn-glycerol (dioctadecanoyl, n-C18:0) + UDPglucose → proton + Monoglucosyl-1,2 distearoylglycerol + UDP | cytosol | - | SEA486_RS03060 | -
Stearoyl-UDP-glucosyltransferase diglucosyl | Monoglucosyl-1,2 distearoylglycerol + UDPglucose → Diglucosyl-1,2 distearoylglycerol + proton + UDP | cytosol | - | SEA486_RS03060 | -
stearoyl-lipoteichoic acid synthesis (n=24), linked, unsubstituted | 24 CDPglycerol + Diglucosyl-1,2 distearoylglycerol ⇌ 24 CMP + 24 proton + Stearoyllipoteichoic acid (n=24), linked, unsubstituted | cytosol | 2.7.8.12 | - | -
Stearoyl-lipoteichoic acsd synthesis n=24 linked glucose substituted | Stearoyllipoteichoic acid (n=24), linked, unsubstituted + 24 UDPglucose ⇌ 24 proton + Stearoyllipoteichoic acid (n=24), linked, glucose substituted + 24 UDP | cytosol | - | SEA486_RS02635 or SEA486_RS01050 | -
Stearoyl-lipoteichoic acid synthesis n=24 unlinked D-alanine substituted | 24 D-alanine + 24 ATP + Stearoyllipoteichoic acid (n=24), linked, unsubstituted → 24 AMP + 24 Water + 24 Diphosphate + Stearoyllipoteichoic acid (n=24), linked, D-alanine substituted | cytosol | - | SEA486_RS02505 | -
stearoyl-lipoteichoic acid synthesis (n=24), linked, N-acetylglucosamine substituted | Stearoyllipoteichoic acid (n=24), linked, unsubstituted + 24 UDP-N-acetyl-alpha-D-glucosamine(2-) ⇌ 24 proton + Stearoyllipoteichoic acid (n=24), linked, N-acetyl-D-glucosamine + 24 UDP | cytosol | 2.7.8.- | SEA486_RS01960 | -
Tetradecanoyl-CoA(myristoyl)-glycerol-3-phosphate O-acyltransferase | Glycerol 3-phosphate + Tetradecanoyl-CoA (n-C14:0CoA) ⇌ 1-tetradecanoyl-sn-glycerol 3-phosphate + Coenzyme A | cytosol | - | SEA486_RS04550 and SEA486_RS03940 | -
anteisoheptadecanoyl-lipoteichoic acid synthesis (n=24), linked, unsubstituted | 24 CDPglycerol + Diglucosyl-1,2 dianteisoheptadecanoylglycerol ⇌ Anteisoheptadecanoyllipoteichoic acid (n=24), linked, unsubstituted + 24 CMP + 24 proton | cytosol | 2.7.8.12 | - | -
Anteisoheptadecanoyl-lipoteichoic acid synthesis n=24 linked glucose substituted | Anteisoheptadecanoyllipoteichoic acid (n=24), linked, unsubstituted + 24 UDPglucose ⇌ Anteisoheptadecanoyllipoteichoic acid (n=24), linked, glucose substituted + 24 proton + 24 UDP | cytosol | - | SEA486_RS02635 or SEA486_RS01050 | -
Anteisoheptadecanoyl-lipoteichoic acid synthesis n=24 unlinked D-alanine substituted | Anteisoheptadecanoyllipoteichoic acid (n=24), linked, unsubstituted + 24 D-alanine + 24 ATP → Anteisoheptadecanoyllipoteichoic acid (n=24), linked, D-alanine substituted + 24 AMP + 24 Water + 24 Diphosphate | cytosol | - | SEA486_RS02505 | -
anteisoheptadecanoyl-lipoteichoic acid synthesis (n=24), linked, N-acetylglucosamine substituted | Anteisoheptadecanoyllipoteichoic acid (n=24), linked, unsubstituted + 24 UDP-N-acetyl-alpha-D-glucosamine(2-) ⇌ Anteisoheptadecanoyllipoteichoic acid (n=24), linked, N-acetyl-D-glucosamine + 24 proton + 24 UDP | cytosol | 2.7.8.- | SEA486_RS01960 | -
Myristoyl-lipoteichoic acid synthesis n=24 linked glucose substituted | Myristoyllipoteichoic acid (n=24), linked, unsubstituted + 24 UDPglucose ⇌ 24 proton + Myristoyllipoteichoic acid (n=24), linked, glucose substituted + 24 UDP | cytosol | - | SEA486_RS01050 or SEA486_RS02635 | -
Palmitoyl-lipoteichoic acid synthesis n=24 linked glucose substituted | Palmitoyllipoteichoic acid (n=24), linked, unsubstituted + 24 UDPglucose ⇌ 24 proton + Palmitoyllipoteichoic acid (n=24), linked, glucose substituted + 24 UDP | cytosol | - | SEA486_RS02635 or SEA486_RS01050 | -
Anteisopentadecanoyl-lipoteichoic acid synthesis n=24 linked glucose substituted | Anteisopentadecanoyllipoteichoic acid (n=24), linked, unsubstituted + 24 UDPglucose ⇌ Anteisopentadecanoyllipoteichoic acid (n=24), linked, glucose substituted + 24 proton + 24 UDP | cytosol | - | SEA486_RS02635 or SEA486_RS01050 | -
Isotetradecanoyl-lipoteichoic acid synthesis n=24 linked glucose substituted | Isotetradecanoyllipoteichoic acid (n=24), linked, unsubstituted + 24 UDPglucose ⇌ 24 proton + Isotetradecanoyllipoteichoic acid (n=24), linked, glucose substituted + 24 UDP | cytosol | - | SEA486_RS02635 or SEA486_RS01050 | -
Isopentadecanoyl-lipoteichoic acid synthesis n=24 linked glucose substituted | Isopentadecanoyllipoteichoic acid (n=24), linked, unsubstituted + 24 UDPglucose ⇌ 24 proton + Isopentadecanoyllipoteichoic acid (n=24), linked, glucose substituted + 24 UDP | cytosol | - | SEA486_RS02635 or SEA486_RS01050 | -
Isohexadecanoyl-lipoteichoic acid synthesis n=24 linked glucose substituted | Isohexadecanoyllipoteichoic acid (n=24), linked, unsubstituted + 24 UDPglucose ⇌ 24 proton + Isohexadecanoyllipoteichoic acid (n=24), linked, glucose substituted + 24 UDP | cytosol | - | SEA486_RS02635 or SEA486_RS01050 | -
Myristoyl-lipoteichoic acid synthesis n=24 unlinked D-alanine substituted | 24 D-alanine + 24 ATP + Myristoyllipoteichoic acid (n=24), linked, unsubstituted → 24 AMP + 24 Water + Myristoyllipoteichoic acid (n=24), linked, D-alanine substituted + 24 Diphosphate | cytosol | - | SEA486_RS02505 | -
Palmitoyl-lipoteichoic acid synthesis n=24 unlinked D-alanine substituted | 24 D-alanine + 24 ATP + Palmitoyllipoteichoic acid (n=24), linked, unsubstituted → 24 AMP + 24 Water + Palmitoyllipoteichoic acid (n=24), linked, D-alanine substituted + 24 Diphosphate | cytosol | - | SEA486_RS02505 | -
Anteisopentadecanoyl-lipoteichoic acid synthesis n=24 unlinked D-alanine substituted | Anteisopentadecanoyllipoteichoic acid (n=24), linked, unsubstituted + 24 D-alanine + 24 ATP → Anteisopentadecanoyllipoteichoic acid (n=24), linked, D-alanine substituted + 24 AMP + 24 Water + 24 Diphosphate | cytosol | - | SEA486_RS02505 | -
Isotetradecanoyl-lipoteichoic acid synthesis n=24 unlinked D-alanine substituted | 24 D-alanine + 24 ATP + Isotetradecanoyllipoteichoic acid (n=24), linked, unsubstituted → 24 AMP + 24 Water + Isotetradecanoyllipoteichoic acid (n=24), linked, D-alanine substituted + 24 Diphosphate | cytosol | - | SEA486_RS02505 | -
Isopentadecanoyl-lipoteichoic acid synthesis n=24 unlinked D-alanine substituted | 24 D-alanine + 24 ATP + Isopentadecanoyllipoteichoic acid (n=24), linked, unsubstituted → 24 AMP + 24 Water + Isopentadecanoyllipoteichoic acid (n=24), linked, D-alanine substituted + 24 Diphosphate | cytosol | - | SEA486_RS02505 | -
Isohexadecanoyl-lipoteichoic acid synthesis n=24 unlinked D-alanine substituted | 24 D-alanine + 24 ATP + Isohexadecanoyllipoteichoic acid (n=24), linked, unsubstituted → 24 AMP + 24 Water + Isohexadecanoyllipoteichoic acid (n=24), linked, D-alanine substituted + 24 Diphosphate | cytosol | - | SEA486_RS02505 | -
myristoyl-lipoteichoic acid synthesis (n=24), linked, N-acetylglucosamine substituted | Myristoyllipoteichoic acid (n=24), linked, unsubstituted + 24 UDP-N-acetyl-alpha-D-glucosamine(2-) ⇌ 24 proton + Myristoyllipoteichoic acid (n=24), linked, N-acetyl-D-glucosamine + 24 UDP | cytosol | 2.7.8.- | SEA486_RS01960 | -
palmitoyl-lipoteichoic acid synthesis (n=24), linked, N-acetylglucosamine substituted | Palmitoyllipoteichoic acid (n=24), linked, unsubstituted + 24 UDP-N-acetyl-alpha-D-glucosamine(2-) ⇌ 24 proton + Palmitoyllipoteichoic acid (n=24), linked, N-acetyl-D-glucosamine + 24 UDP | cytosol | 2.7.8.- | SEA486_RS01960 | -
anteisopentadecanoyl-lipoteichoic acid synthesis (n=24), linked, N-acetylglucosamine substituted | Anteisopentadecanoyllipoteichoic acid (n=24), linked, unsubstituted + 24 UDP-N-acetyl-alpha-D-glucosamine(2-) ⇌ Anteisopentadecanoyllipoteichoic acid (n=24), linked, N-acetyl-D-glucosamine + 24 proton + 24 UDP | cytosol | 2.7.8.- | SEA486_RS01960 | -
isotetradecanoyl-lipoteichoic acid synthesis (n=24), linked, N-acetylglucosamine substituted | Isotetradecanoyllipoteichoic acid (n=24), linked, unsubstituted + 24 UDP-N-acetyl-alpha-D-glucosamine(2-) ⇌ 24 proton + Isotetradecanoyllipoteichoic acid (n=24), linked, N-acetyl-D-glucosamine + 24 UDP | cytosol | 2.7.8.- | SEA486_RS01960 | -
isopentadecanoyl-lipoteichoic acid synthesis (n=24), linked, N-acetylglucosamine substituted | Isopentadecanoyllipoteichoic acid (n=24), linked, unsubstituted + 24 UDP-N-acetyl-alpha-D-glucosamine(2-) ⇌ 24 proton + Isopentadecanoyllipoteichoic acid (n=24), linked, N-acetyl-D-glucosamine + 24 UDP | cytosol | 2.7.8.- | SEA486_RS01960 | -
isohexadecanoyl-lipoteichoic acid synthesis (n=24), linked, N-acetylglucosamine substituted | Isohexadecanoyllipoteichoic acid (n=24), linked, unsubstituted + 24 UDP-N-acetyl-alpha-D-glucosamine(2-) ⇌ 24 proton + Isohexadecanoyllipoteichoic acid (n=24), linked, N-acetyl-D-glucosamine + 24 UDP | cytosol | 2.7.8.- | SEA486_RS01960 | -
UDP-N-acetylenolpyruvoylglucosamine reductase | proton + Nicotinamide adenine dinucleotide phosphate - reduced + UDP-N-acetyl-3-O-(1-carboxyvinyl)-D-glucosamine → Nicotinamide adenine dinucleotide phosphate + UDP-N-acetylmuramate | cytosol | 1.1.1.158 | SEA486_RS01915 | -
UDP-N-acetylmuramoyl-L-alanine synthetase | L-alanine + ATP + UDP-N-acetylmuramate → ADP + proton + hydrogenphosphate + UDP-N-acetylmuramoyl-L-alanine | cytosol | 6.3.2.8 | SEA486_RS06340 | -
UDP-N-acetylmuramoyl-L-alanyl-D-glutamate synthetase | ATP + D-Glutamate + UDP-N-acetylmuramoyl-L-alanine → ADP + proton + hydrogenphosphate + UDP-N-acetylmuramoyl-L-alanyl-D-glutamate | cytosol | 6.3.2.9 | SEA486_RS03705 | -
UDP-N-acetylmuramoyl-L-alanyl-D-glutamyl-meso-2,6-diaminopimelate synthetase | meso-2,6-Diaminoheptanedioate + ATP + UDP-N-acetylmuramoyl-L-alanyl-D-glutamate → ADP + proton + hydrogenphosphate + UDP-N-acetylmuramoyl-L-alanyl-D-gamma-glutamyl-meso-2,6-diaminopimelate | cytosol | 6.3.2.13 | - | -
UDP-N-acetylmuramoyl-L-alanyl-D-glutamyl-meso-2,6-diaminopimeloyl-D-alanyl-D-alanine synthetase | D-Alanyl-D-alanine + ATP + UDP-N-acetylmuramoyl-L-alanyl-D-gamma-glutamyl-meso-2,6-diaminopimelate → ADP + proton + hydrogenphosphate + UDP-N-acetylmuramoyl-L-alanyl-D-glutamyl-meso-2,6-diaminopimeloyl-D-alanyl-D-alanine | cytosol | 6.3.2.15 | SEA486_RS01055 | -
Undecaprenyl diphosphate synthase | Farnesyl diphosphate + 8 Isopentenyl diphosphate → 8 Diphosphate + Undecaprenyl diphosphate | cytosol | 2.5.1.31 | SEA486_RS04090 | -
URFGTT | 2-Octaprenyl-6-methoxy-1,4-benzoquinone + S-Adenosyl-L-methionine → 2-Octaprenyl-3-methyl-6-methoxy-1,4-benzoquinone + S-Adenosyl-L-homocysteine + proton | cytosol | 2.1.1.- | 904143.3.982_13.peg | -

Subsystem: Cell wall biosynthesis